Clostridium asparagiforme DSM 15981 (cgj-tang/MAMBO_MCMC_run): Arginine and proline metabolism
Organism: [Clostridium] asparagiforme DSM 15981
21 reactions and 43 genes.
The model file names no subsystems; reactions are grouped by the subsystem or pathway that their identifiers have in BiGG, VMH, KEGG or MetaCyc, so a group may be only a fragment of its pathway.

1. Aminobutyraldehyde dehydrogenase, EC 1.2.1.19
   4-Aminobutanal + H2O + NAD+ → 4-Aminobutanoate + 2 H+ + NADH  (cytosol)
   Genes: 0000000.0.peg.3917 or 0000000.0.peg.4160

2. acetylornithine transaminase, EC 2.6.1.11
   N(2)-acetyl-L-ornithine + 2-Oxoglutarate ⇌ 2-acetamido-5-oxopentanoate + L-glutamate(1-)  (cytosol)
   Genes: 518636.5.peg.3279

3. N-acetyl-g-glutamyl-phosphate reductase, EC 1.2.1.38
   2-acetamido-5-oxopentanoate + NADP+ + phosphate ⇌ N-acetyl-L-gamma-glutamyl phosphate(3-) + H+ + NADPH  (cytosol)
   Genes: 518636.5.peg.3283

4. N-acetylglutamate synthase, EC 2.3.1.1
   Acetyl-CoA + L-glutamate(1-) → N-acetyl-L-glutamate(2-) + CoA + H+  (cytosol)
   Genes: 518636.5.peg.3281 or 518636.5.peg.3282

5. acetylglutamate kinase, EC 2.7.2.8
   N-acetyl-L-glutamate(2-) + ATP → N-acetyl-L-gamma-glutamyl phosphate(3-) + ADP  (cytosol)
   Genes: 518636.5.peg.3280

6. glutamate 5-kinase, EC 2.7.2.11
   ATP + L-glutamate(1-) → ADP + L-Glutamate 5-phosphate  (cytosol)
   Genes: 518636.5.peg.4727

7. Glutamate-5-semialdehyde dehydrogenase, reversible, EC 1.2.1.41
   L-Glutamate 5-phosphate + H+ + NADPH ⇌ L-Glutamate 5-semialdehyde + NADP+ + phosphate  (cytosol)
   Genes: 518636.5.peg.4724

8. L-glutamate 5-semialdehyde dehydratase (spontaneous), EC 2.4.1.38
   L-Glutamate 5-semialdehyde → 1-Pyrroline-5-carboxylate + H2O + H+  (cytosol)

9. L-ProlineNADP+ 5-oxidoreductase, EC 1.5.1.2
   NADP+ + L-proline ⇌ 1-Pyrroline-5-carboxylate + 2 H+ + NADPH  (cytosol)
   Genes: 518636.5.peg.1267 or 518636.5.peg.2751

10. argininosuccinate lyase, EC 4.3.2.1
   N(omega)-(L-Arginino)succinate ⇌ L-argininium(1+) + Fumarate  (cytosol)
   Genes: 518636.5.peg.1038 or 518636.5.peg.1049 or 518636.5.peg.3309 or 518636.5.peg.3808 or 518636.5.peg.4777

11. Arginine deiminase, EC 3.5.3.6
   L-argininium(1+) + H2O → L-citrulline + Ammonium  (cytosol)
   Genes: 0000000.0.peg.121

12. ornithine carbamoyltransferase, EC 2.1.3.3
   Carbamoyl phosphate + Ornithine ⇌ L-citrulline + H+ + phosphate  (cytosol)
   Genes: 0000000.0.peg.122 or 0000000.0.peg.1885

13. arginine decarboxylase, EC 4.1.1.19
   L-argininium(1+) + H+ → agmatinium(2+) + CO2  (cytosol)
   Genes: 0000000.0.peg.1059

14. agmatinase, EC 3.5.3.11
   agmatinium(2+) + H2O → Putrescine + Urea  (cytosol)
   Genes: 0000000.0.peg.2055

15. Carbamate kinase
   ATP + CO2 + Ammonium → ADP + Carbamoyl phosphate + 2 H+  (cytosol)
   Genes: 0000000.0.peg.123 or 0000000.0.peg.1323 or 0000000.0.peg.1787 or 0000000.0.peg.3174 or 0000000.0.peg.3445 or 0000000.0.peg.4891

16. N-acetylornithine carbamoyltransferase, EC 2.1.3.9
   N(2)-acetyl-L-ornithine + Carbamoyl phosphate → N-Acetyl-L-citrulline + phosphate  (cytosol)
   Genes: 518636.5.peg.122 or 518636.5.peg.1885

17. carbamoyl-phosphate synthase (glutamine-hydrolysing), EC 6.3.5.5
   2 ATP + L-glutamine + H2O + Bicarbonate → 2 ADP + Carbamoyl phosphate + L-glutamate(1-) + 2 H+ + phosphate  (cytosol)
   Genes: 518636.5.peg.1320 and 518636.5.peg.5599

18. L-erythro-4-Hydroxyglutamate:2-oxoglutarate aminotransferase, EC 2.6.1.1
   2-Oxoglutarate + erythro-4-hydroxy-L-glutamate(1-) → 4-hydroxy-2-oxoglutarate(2-) + L-glutamate(1-)  (cytosol)
   Genes: 0000000.0.peg.1003 or (0000000.0.peg.20 and 0000000.0.peg.4020) or 0000000.0.peg.3209 or 0000000.0.peg.4107 or 0000000.0.peg.5005 or 0000000.0.peg.5434 or 0000000.0.peg.997

19. methylthioadenosine nucleosidase, EC 3.2.2.16
   5-Methylthioadenosine + H2O → 5-Methylthio-D-ribose + Adenine  (cytosol)
   Genes: 0000000.0.peg.4957 or 0000000.0.peg.552

20. Ornithine Decarboxylase, EC 4.1.1.17
   H+ + Ornithine → CO2 + Putrescine  (cytosol)
   Genes: 0000000.0.peg.1059

21. L-ProlineNAD+ 5-oxidoreductase, EC 1.5.1.2
   NAD+ + L-proline → 1-Pyrroline-5-carboxylate + 2 H+ + NADH  (cytosol)
   Genes: 0000000.0.peg.1267 or 0000000.0.peg.2751